Phospholipid Biosynthesis CL(16:1(9Z)/14:0/16:1(9Z)/14:0) (SMP0001435, PW001419)

Organism: Escherichia coli
Category: Metabolite Pathway / Metabolic

Summary:
Phospholipids are membrane components in E. coli. The major phospholipids of E. coli are phosphatidylethanolamine, phosphatidylglycerol, and cardiolipin. All phospholipids contain sn-glycerol-3-phosphate esterified with fatty acids at the sn-1 and sn-2 positions. The reaction starts from a glycerone phosphate (dihydroxyacetone phosphate) produced in glycolysis. The glycerone phosphate is transformed into an sn-glycerol 3-phosphate (glycerol 3 phosphate) by NADPH-driven glycerol-3-phosphate dehydrogenase. sn-Glycerol 3-phosphate is transformed to a 1-acyl-sn-glycerol 3-phosphate (lysophosphatidic acid). This can be achieved by an sn-glycerol-3-phosphate acyltransferase that interacts either with a long-chain acyl-CoA or with an acyl-[acp]. The 1-acyl-sn-glycerol 3-phosphate is transformed into a 1,2-diacyl-sn-glycerol 3-phosphate (phosphatidic acid) through a 1-acylglycerol-3-phosphate O-acyltransferase. This compound is then converted into a CPD-diacylglycerol through a CTP phosphatidate cytididyltransferase. CPD-diacylglycerol can be transformed either into an L-1-phosphatidylserine or an L-1-phosphatidylglycerol-phosphate through a phosphatidylserine synthase or a phosphatidylglycerophosphate synthase, respectively. The L-1-phosphatidylserine transforms into L-1-phosphatidylethanolamine through a phosphatidylserine decarboxylase. On the other hand, L-1-phosphatidylglycerol-phosphate gets transformed into an L-1-phosphatidyl-glycerol through a phosphatidylglycerophosphatase. These 2 products combine to produce a cardiolipin and an ethanolamine. The L-1 phosphatidyl-glycerol can also interact with cardiolipin synthase resulting in a glycerol and a cardiolipin.

Proteins:
1-acyl-sn-glycerol-3-phosphate acyltransferase (plsC, P26647); Cardiolipin synthase (clsA, P0A6H8); Glycerol-3-phosphate dehydrogenase [NAD(P)+] (gpsA, P0A6S7); Phosphatidylglycerophosphatase A (pgpA, P18200); CDP-diacylglycerol--serine O-phosphatidyltransferase (pssA, P23830); Putative cardiolipin synthase ybhO (clsB, P0AA84); Acyl carrier protein (acpP, P0A6A8); Glycerol-3-phosphate acyltransferase (plsB, P0A7A7); CDP-diacylglycerol--glycerol-3-phosphate 3-phosphatidyltransferase (pgsA, P0ABF8); cardiolipin synthase c (clsC, P75919); Phosphatidate cytidylyltransferase (cdsA, P0ABG1); Phosphatidylserine decarboxylase proenzyme (psd, P0A8K1); Phosphatidylglycerophosphatase B (pgpB, P0A924)

Metabolites:
CDP-DG(16:1(9Z)/14:0); CDP-DG(19:1(9Z)/18:1(9Z)); CL(14:0/14:0/14:0/14:0); CL(16:1(9Z)/14:0/16:1(9Z)/14:0); Carbon dioxide; Coenzyme A; Cytidine monophosphate; Cytidine triphosphate; DG(16:1(9Z)/14:0/0:0); DG(19:1(9Z)/18:1(9Z)/0:0); Dihydroxyacetone phosphate; Ethanolamine; Glycerol; Glycerol 3-phosphate; Hydrogen Ion; L-Serine; LPA(18:1(9Z)/0:0); NADP; NADPH; Octadecenoyl-CoA (N-C18:1CoA); PE(16:1(9Z)/16:1(9Z)); PG(14:0/14:0); PGP(14:0/14:0); PGP(18:1(9Z)/18:1(9Z)); PS(16:1(9Z)/16:1(9Z)); PS(19:iso/18:1(9Z)); Phosphate; Pyrophosphate; Stearoyl-CoA; Water

Reactions and transport:
1. Dihydroxyacetone phosphate + Hydrogen Ion + NADPH => NADP + Glycerol 3-phosphate; catalysed by glycerol-3-phosphate dehydrogenase (aerobic) (gpsA); EC 1.1.1.94
2. Acyl carrier protein (acpP) + Glycerol 3-phosphate => Acyl carrier protein (acpP) + LPA(18:1(9Z)/0:0); catalysed by Glycerol-3-phosphate acyltransferase (plsB)
3. LPA(18:1(9Z)/0:0) + Stearoyl-CoA => Coenzyme A + DG(19:1(9Z)/18:1(9Z)/0:0); catalysed by 1-acyl-sn-glycerol-3-phosphate acyltransferase (plsC)
4. Acyl carrier protein (acpP) + LPA(18:1(9Z)/0:0) => Acyl carrier protein (acpP) + DG(19:1(9Z)/18:1(9Z)/0:0); catalysed by 1-acyl-sn-glycerol-3-phosphate acyltransferase (plsC)
5. Octadecenoyl-CoA (N-C18:1CoA) + Glycerol 3-phosphate => Coenzyme A + LPA(18:1(9Z)/0:0); catalysed by Glycerol-3-phosphate acyltransferase (plsB)
6. CDP-DG(19:1(9Z)/18:1(9Z)) + Glycerol 3-phosphate => Cytidine monophosphate + Hydrogen Ion + PGP(18:1(9Z)/18:1(9Z)); catalysed by CDP-diacylglycerol--glycerol-3-phosphate 3-phosphatidyltransferase (pgsA)
7. 2 DG(16:1(9Z)/14:0/0:0) + Cytidine triphosphate + Hydrogen Ion => 2 CDP-DG(16:1(9Z)/14:0) + Pyrophosphate; catalysed by Phosphatidate cytidylyltransferase (cdsA)
8. CDP-DG(19:1(9Z)/18:1(9Z)) + L-Serine => Cytidine monophosphate + Hydrogen Ion + PS(19:iso/18:1(9Z)); catalysed by CDP-diacylglycerol--serine O-phosphatidyltransferase (pssA)
9. Water + PGP(14:0/14:0) => PG(14:0/14:0) + Phosphate; catalysed by phosphatidylglycerophosphatase (pgpB, pgpA)
10. PG(14:0/14:0) => Glycerol + CL(14:0/14:0/14:0/14:0); catalysed by cardiolipin synthase (clsB, clsA)
11. PS(16:1(9Z)/16:1(9Z)) + Hydrogen Ion => PE(16:1(9Z)/16:1(9Z)) + Carbon dioxide; catalysed by Phosphatidylserine decarboxylase proenzyme (psd)
12. PE(16:1(9Z)/16:1(9Z)) + PG(14:0/14:0) => Ethanolamine + CL(16:1(9Z)/14:0/16:1(9Z)/14:0); catalysed by cardiolipin synthase c (clsC)

Linked pathways:
glycolysis and pyruvate dehydrogenase (SMP00807)

References:
PMID 26443744, PMID 8041620, PMID 9278503, PMID 16738553, PMID 10074094, PMID 6251087, PMID 6997313, PMID 1557036, PMID 2995358, PMID 2002065, PMID 9205837, PMID 3042771, PMID 7610040, PMID 3003065, PMID 8195097, PMID 9097040, PMID 2846511, PMID 8940025